Galactose metabolism in an organism or community that the file does not name
Subsystem of SRR9205633.asm1 (Gibbons-Lab/2021_microbiome_course_data), a genome-scale metabolic model of an organism or community that the file does not name. It holds 5 reactions and 4 genes.
The model file names no subsystems; reactions are grouped by the subsystem or pathway that their identifiers have in BiGG, VMH, KEGG or MetaCyc, so a group may be only a fragment of its pathway.

reaction | equation | compartment | EC | gene rule | PMID
Galactose-6-phosphate isomerase | D-Galactose 6-phosphate ⇌ D-Tagatose 6-phosphate | cytosol | - | k141_30_88 | -
CT6PT | CTP + D-Tagatose 6-phosphate → CDP + H+ + D-Tagatose 1,6-biphosphate | cytosol | - | k141_54_282 | -
UT6PT | D-Tagatose 6-phosphate + UTP → H+ + D-Tagatose 1,6-biphosphate + UDP | cytosol | - | k141_54_282 | -
Aldose 1-epimerase (galactose) | Beta D-Galactose → D-Galactose | cytosol | 5.1.3.3 | k141_37_52 | -
Raffinose galactohydrolase | H2O + Raffinose → D-Galactose + Sucrose | cytosol | 3.2.1.22 | k141_27_276 | -

Genes: k141_54_282, k141_30_88, k141_37_52, k141_27_276